C_symbiosum (DriesClose/Validation-PaRMMoSaHN): fatty acid alpha-oxidation I (plants)
Organism: an organism or community that the file does not name
25 reactions and 1 gene.

1. 2,5-dioxopentanoate:NADP+ 5-oxidoreductase (rxn00196_c0), EC 1.2.1.3, 1.1.1.70
   H2O + NADP + 2,5-Dioxopentanoate <-> 2 H+ + 2-Oxoglutarate + NADPH  (cytosol)
   Genes: NOEMGP_11310
   KEGG R00264; MetaNetX MNXR106443

2. Acetaldehyde:NAD+ oxidoreductase (rxn00506_c0), EC 1.2.1.3, 1.1.1.70
   H2O + NAD + Acetaldehyde -> 2 H+ + NADH + Acetate  (cytosol)
   Genes: NOEMGP_11310
   KEGG R00710; MetaNetX MNXR95749

3. 3-aminopropanal:NAD+ oxidoreductase (rxn00653_c0), EC 1.2.1.3, 1.1.1.70
   2 H+ + NADH + beta-Alanine <-> H2O + NAD + 3-Aminopropanal  (cytosol)
   Genes: NOEMGP_11310
   KEGG R00904; MetaNetX MNXR95748

4. D-Glyceraldehyde:NAD+ oxidoreductase (rxn01286_c0), EC 1.2.1.3, 1.1.1.70
   H2O + NAD + D-Glyceraldehyde -> 2 H+ + NADH + Glycerate  (cytosol)
   Genes: NOEMGP_11310
   KEGG R01752; MetaNetX MNXR100310

5. 4-Aminobutyraldehyde:NAD+ oxidoreductase (rxn01459_c0), EC 1.2.1.3, 1.1.1.70
   H2O + NADP + 4-Aminobutanal -> 2 H+ + NADPH + GABA  (cytosol)
   Genes: NOEMGP_11310
   KEGG R01986; MetaNetX MNXR94991

6. 4-aminobutanal:NAD+ 1-oxidoreductase (rxn01851_c0), EC 1.2.1.3, 1.1.1.70
   H2O + NAD + 4-Aminobutanal -> 2 H+ + NADH + GABA  (cytosol)
   Genes: NOEMGP_11310
   KEGG R02549; MetaNetX MNXR95191

7. Indole-3-acetaldehyde:NAD+ oxidoreductase (rxn01937_c0), EC 1.2.1.3, 1.1.1.70
   H2O + NAD + Indoleacetaldehyde <-> 2 H+ + NADH + Indoleacetate  (cytosol)
   Genes: NOEMGP_11310
   KEGG R02678; MetaNetX MNXR95744

8. 2-Propyn-1-al:NAD+ oxidoreductase (rxn02106_c0), EC 1.2.1.3, 1.1.1.70
   H2O + NAD + 2-Propyn-1-al <-> 2 H+ + NADH + Propynoate  (cytosol)
   Genes: NOEMGP_11310
   KEGG R02940; MetaNetX MNXR107839

9. D-Glucuronolactone:NAD+ oxidoreductase (rxn02122_c0), EC 1.2.1.3, 1.1.1.70
   2 H2O + NAD + Glucurone -> 3 H+ + NADH + D-Glucarate  (cytosol)
   Genes: NOEMGP_11310
   KEGG R02957; MetaNetX MNXR95753

10. 4-Trimethylammoniobutanal:NAD+ 1-oxidoreductase (rxn02350_c0), EC 1.2.1.3, 1.1.1.70
   H2O + NAD + 4-Trimethylammoniobutanal <-> 2 H+ + NADH + gamma-butyrobetaine  (cytosol)
   Genes: NOEMGP_11310
   KEGG R03283; MetaNetX MNXR108074

11. 3,4-Dihydroxyphenylacetaldehyde:NAD+ oxidoreductase (rxn02364_c0), EC 1.2.1.3, 1.1.1.70
   H2O + NAD + Protocatechuatealdehyde <-> 2 H+ + NADH + Homoprotocatechuate  (cytosol)
   Genes: NOEMGP_11310
   KEGG R03300; MetaNetX MNXR94831

12. (S)-Methylmalonate semialdehyde:NAD+ oxidoreductase (rxn02729_c0), EC 1.2.1.3, 1.1.1.70
   H2O + NAD + 3-Oxo-2-methylpropanoate <-> 2 H+ + NADH + Methylmalonate  (cytosol)
   Genes: NOEMGP_11310

13. Imidazole acetaldehyde:NAD+ oxidoreductase (rxn02853_c0), EC 1.2.1.3, 1.1.1.70
   H2O + NAD + Imidazole acetaldehyde <-> 2 H+ + NADH + 4-Imidazoleacetate  (cytosol)
   Genes: NOEMGP_11310
   KEGG R04065; MetaNetX MNXR95745

14. 3alpha,7alpha-Dihydroxy-5beta-cholestan-26-al:NAD+ oxidoreductase (rxn03106_c0), EC 1.2.1.3, 1.1.1.70
   H2O + NAD + 3alpha,7alpha-Dihydroxy-5beta-cholestan-26-al <-> 2 H+ + NADH + 3alpha,7alpha-Dihydroxy-5beta-cholestanate  (cytosol)
   Genes: NOEMGP_11310
   KEGG R04506; MetaNetX MNXR108934

15. 3,4-Dihydroxymandelaldehyde:NAD+ oxidoreductase (rxn03335_c0), EC 1.2.1.3, 1.1.1.70
   H2O + NAD + 3,4-Dihydroxymandelaldehyde <-> 2 H+ + NADH + Dihydroxymandelic acid  (cytosol)
   Genes: NOEMGP_11310
   KEGG R04882; MetaNetX MNXR109188

16. 3-Methoxy-4-hydroxyphenylglycolaldehyde:NAD+ oxidoreductase (rxn03343_c0), EC 1.2.1.3, 1.1.1.70
   H2O + NAD + 3-Methoxy-4-hydroxyphenylglycolaldehyde <-> 2 H+ + NADH + Vanillylmandelic acid  (cytosol)
   Genes: NOEMGP_11310
   KEGG R04891; MetaNetX MNXR109196

17. 5-Hydroxyindoleacetaldehyde:NAD+ oxidoreductase (rxn03354_c0), EC 1.2.1.3, 1.1.1.70
   H2O + NAD + 5-Hydroxyindoleacetaldehyde <-> 2 H+ + NADH + 5-Hydroxyindoleacetate  (cytosol)
   Genes: NOEMGP_11310
   KEGG R04903; MetaNetX MNXR109205

18. N4-Acetylaminobutanal:NAD+ oxidoreductase (rxn03423_c0), EC 1.2.1.3, 1.1.1.70
   H2O + NAD + N4-Acetylaminobutanal <-> 2 H+ + NADH + 4-Acetamidobutanoate  (cytosol)
   Genes: NOEMGP_11310
   KEGG R05050; MetaNetX MNXR101805

19. Chloroacetaldehyde:NAD+ oxidoreductase (rxn03598_c0), EC 1.2.1.3, 1.1.1.70
   H2O + NAD + 2-Chloroethanal <-> 2 H+ + NADH + Chloroacetic acid  (cytosol)
   Genes: NOEMGP_11310
   KEGG R05286; MetaNetX MNXR109457

20. Aldehyde:NAD+ oxidoreductase (rxn04234_c0), EC 1.2.1.3, 1.1.1.70
   H2O + NAD + Perillaldehyde <-> 2 H+ + NADH + Perillic acid  (cytosol)
   Genes: NOEMGP_11310
   KEGG R06366; MetaNetX MNXR110183

21. 1-octanal dehydrogenase (NAD+) (rxn09975_c0), EC 1.2.1.3, 1.1.1.70
   H2O + NAD + octanal <-> 2 H+ + NADH + octanoate  (cytosol)
   Genes: NOEMGP_11310
   MetaNetX MNXR95760

22. fatty aldehyde dehydrogenase (rxn19124_c0), EC 1.2.1.3, 1.1.1.70
   H2O + NAD + 1-Octanal <-> 2 H+ + NADH + octanoate  (cytosol)
   Genes: NOEMGP_11310

23. aldehyde dehydrogenase, putative / antiquitin, putative (rxn31363_c0), EC 1.2.1.3, 1.1.1.70
   H2O + NADP + Acetaldehyde -> 2 H+ + NADPH + Acetate  (cytosol)
   Genes: NOEMGP_11310

24. 3-Butyn-1-al:NAD+ oxidoreductase (rxn33160_c0), EC 1.2.1.3, 1.1.1.70
   H2O + NAD + 3-Butyn-1-al <-> 2 H+ + NADH + 3-Butynoate  (cytosol)
   Genes: NOEMGP_11310

25. ALDEHYDE DEHYDROGENASE (rxn38862_c0), EC 1.2.1.3, 1.1.1.70
   H2O + NAD + 2-Oxopropanal -> 2 H+ + Pyruvate + NADH  (cytosol)
   Genes: NOEMGP_11310